Path2Models BMID000000140477: Butirosin and neomycin biosynthesis
Organism: Sphingobium sp. SYK-6
1 reaction and 1 gene.
The model assigns no subsystems; reactions are grouped by the KEGG pathway of their KEGG reaction, so a group may be only a fragment of its pathway. Arrows are two-way because the pipeline did not curate directions.

1. ATP:D-glucose 6-phosphotransferase, EC 2.7.1.1, 2.7.1.2
   H(+) + beta-D-glucose 6-phosphate(2-) + ADP ⇌ ATP + D-glucopyranose  (intracellular)
   Genes: SLG_32100